Pathway: Aminoacyl-tRNA biosynthesis - Streptococcus mutans UA159-FR
KEGG pathway smua00970
Organism: Streptococcus mutans UA159-FR (Prokaryotes > Bacteria > Bacilli > Streptococcus)
The steps and any description are KEGG's general ones. This genome's genes are matched to them by orthology.
Class: Genetic Information Processing > Translation

## Reactions
- L-Tyrosine => L-Tyrosyl-tRNA(Tyr). ATP + L-Tyrosine + tRNA(Tyr) <=> AMP + Diphosphate + L-Tyrosyl-tRNA(Tyr) (R02918, EC 6.1.1.1). Catalysed by tyrosyl-tRNA synthetase: tyrS (SMUFR_1729).
- L-Alanine => L-Alanyl-tRNA. ATP + L-Alanine + tRNA(Ala) <=> AMP + Diphosphate + L-Alanyl-tRNA (R03038, EC 6.1.1.7). Catalysed by alanyl-tRNA synthetase: alaS (SMUFR_0565).
- L-Arginine => L-Arginyl-tRNA(Arg). ATP + L-Arginine + tRNA(Arg) <=> AMP + Diphosphate + L-Arginyl-tRNA(Arg) (R03646, EC 6.1.1.19). Catalysed by arginyl-tRNA synthetase: argS (SMUFR_1820).
- L-Asparagine => L-Asparaginyl-tRNA(Asn). ATP + L-Asparagine + tRNA(Asn) <=> AMP + Diphosphate + L-Asparaginyl-tRNA(Asn) (R03648, EC 6.1.1.22). Catalysed by asparaginyl-tRNA synthetase: SMUFR_1148.
- L-Asparaginyl-tRNA(Asn) => L-Aspartyl-tRNA(Asn). L-Asparaginyl-tRNA(Asn) + L-Glutamate + Orthophosphate + ADP <=> L-Aspartyl-tRNA(Asn) + L-Glutamine + ATP + H2O (R04212, EC 6.3.5.6). Catalysed by aspartyl-tRNA(Asn)/glutamyl-tRNA(Gln) amidotransferase subunit A: gatA (SMUFR_1586); aspartyl-tRNA(Asn)/glutamyl-tRNA(Gln) amidotransferase subunit B: gatB (SMUFR_1585); aspartyl-tRNA(Asn)/glutamyl-tRNA(Gln) amidotransferase subunit C: gatC (SMUFR_1587).
- L-Cysteine => L-Cysteinyl-tRNA(Cys). ATP + L-Cysteine + tRNA(Cys) <=> AMP + Diphosphate + L-Cysteinyl-tRNA(Cys) (R03650, EC 6.1.1.16). Catalysed by cysteinyl-tRNA synthetase: cysS (SMUFR_0130).
- L-Glutamate => L-Glutamyl-tRNA(Gln). ATP + L-Glutamate + tRNA(Gln) <=> AMP + Diphosphate + L-Glutamyl-tRNA(Gln) (R03651, EC 6.1.1.24). Catalysed by nondiscriminating glutamyl-tRNA synthetase: gltX1 (SMUFR_0278).
- Glutaminyl-tRNA => L-Glutamyl-tRNA(Gln). Glutaminyl-tRNA + L-Glutamate + Orthophosphate + ADP <=> L-Glutamyl-tRNA(Gln) + L-Glutamine + ATP + H2O (R03905, EC 6.3.5.7). Catalysed by aspartyl-tRNA(Asn)/glutamyl-tRNA(Gln) amidotransferase subunit A: gatA; aspartyl-tRNA(Asn)/glutamyl-tRNA(Gln) amidotransferase subunit B: gatB; aspartyl-tRNA(Asn)/glutamyl-tRNA(Gln) amidotransferase subunit C: gatC.
- Glycine => Glycyl-tRNA(Gly). ATP + Glycine + tRNA(Gly) <=> AMP + Diphosphate + Glycyl-tRNA(Gly) (R03654, EC 6.1.1.14). Catalysed by glycyl-tRNA synthetase alpha chain: glyQ (SMUFR_0382); glycyl-tRNA synthetase beta chain: glyS (SMUFR_0383).
- L-Histidine => L-Histidyl-tRNA(His). ATP + L-Histidine + tRNA(His) <=> AMP + Diphosphate + L-Histidyl-tRNA(His) (R03655, EC 6.1.1.21). Catalysed by histidyl-tRNA synthetase: hisS (SMUFR_1824).
- L-Isoleucine => L-Isoleucyl-tRNA(Ile). ATP + L-Isoleucine + tRNA(Ile) <=> AMP + Diphosphate + L-Isoleucyl-tRNA(Ile) (R03656, EC 6.1.1.5). Catalysed by isoleucyl-tRNA synthetase: ileS (SMUFR_0483).
- L-Leucine => L-Leucyl-tRNA. ATP + L-Leucine + tRNA(Leu) <=> AMP + Diphosphate + L-Leucyl-tRNA (R03657, EC 6.1.1.4). Catalysed by leucyl-tRNA synthetase: larS (SMUFR_1685).
- L-Lysine => L-Lysyl-tRNA. ATP + L-Lysine + tRNA(Lys) <=> AMP + Diphosphate + L-Lysyl-tRNA (R03658, EC 6.1.1.6). Catalysed by lysyl-tRNA synthetase, class II: lysS (SMUFR_0670).
- L-Methionine => L-Methionyl-tRNA. ATP + L-Methionine + tRNA(Met) <=> AMP + Diphosphate + L-Methionyl-tRNA (R03659, EC 6.1.1.10). Catalysed by methionyl-tRNA synthetase: SMUFR_1424.
- L-Methionyl-tRNA + 10-Formyltetrahydrofolate <=> Tetrahydrofolate + N-Formylmethionyl-tRNA (R03940, EC 2.1.2.9). Catalysed by methionyl-tRNA formyltransferase: fmt (SMUFR_0412).
- L-Phenylalanine => L-Phenylalanyl-tRNA(Phe). ATP + L-Phenylalanine + tRNA(Phe) <=> AMP + Diphosphate + L-Phenylalanyl-tRNA(Phe) (R03660, EC 6.1.1.20). Catalysed by phenylalanyl-tRNA synthetase alpha chain: SMUFR_1311; phenylalanyl-tRNA synthetase beta chain: SMUFR_1309.
- L-Proline => L-Prolyl-tRNA(Pro). ATP + L-Proline + tRNA(Pro) <=> AMP + Diphosphate + L-Prolyl-tRNA(Pro) (R03661, EC 6.1.1.15). Catalysed by prolyl-tRNA synthetase: parS (SMUFR_1553).
- L-Serine => L-Seryl-tRNA(Ser). ATP + L-Serine + tRNA(Ser) <=> AMP + Diphosphate + L-Seryl-tRNA(Ser) (R03662, EC 6.1.1.11). Catalysed by seryl-tRNA synthetase: serS (SMUFR_1640).
- L-Threonine => L-Threonyl-tRNA(Thr). ATP + L-Threonine + tRNA(Thr) <=> AMP + Diphosphate + L-Threonyl-tRNA(Thr) (R03663, EC 6.1.1.3). Catalysed by threonyl-tRNA synthetase: SMUFR_1376.
- L-Tryptophan => L-Tryptophanyl-tRNA(Trp). ATP + L-Tryptophan + tRNA(Trp) <=> AMP + Diphosphate + L-Tryptophanyl-tRNA(Trp) (R03664, EC 6.1.1.2). Catalysed by tryptophanyl-tRNA synthetase: trpS (SMUFR_1872).
- L-Valine => L-Valyl-tRNA(Val). ATP + L-Valine + tRNA(Val) <=> AMP + Diphosphate + L-Valyl-tRNA(Val) (R03665, EC 6.1.1.9). Catalysed by valyl-tRNA synthetase: valS (SMUFR_1540).
- L-Aspartate => L-Aspartyl-tRNA(Asp). tRNA(Asp) + L-Aspartate + ATP <=> L-Aspartyl-tRNA(Asp) + Diphosphate + AMP (R05577, EC 6.1.1.12). Catalysed by aspartyl-tRNA synthetase: aspS (SMUFR_1588), aspS (SMUFR_1823).
- L-Glutamate => L-Glutamyl-tRNA(Glu). tRNA(Glu) + L-Glutamate + ATP <=> L-Glutamyl-tRNA(Glu) + Diphosphate + AMP (R05578, EC 6.1.1.24). Catalysed by nondiscriminating glutamyl-tRNA synthetase: gltX1.
- L-Serine => L-Seryl-tRNA(Sec). ATP + L-Serine + tRNA(Sec) <=> AMP + Diphosphate + L-Seryl-tRNA(Sec) (R08218, EC 6.1.1.11). Catalysed by seryl-tRNA synthetase: serS.

## Other genes on the map
- SMUFR_t048: tRNA-Asp [K14221]
- SMUFR_t060: tRNA Cys [K14222]
- SMUFR_t031: tRNA His [K14226]
- SMUFR_t015: tRNA-Phe [K14231]
- SMUFR_t020: tRNA-Thr [K14234]
- SMUFR_t030: tRNA Trp [K14235]
- SMUFR_t039: tRNA-Tyr [K14236]
